Organism: Bos taurus
Category: Metabolite Pathway / Metabolic
Propagated by homology from SMP0017783

## Summary
A triglyceride (TG, triacylglycerol, TAG, or triacylglyceride) is an ester derived from glycerol and three fatty acids. Triglycerides are the main constituents of body fat in humans and other animals, as well as vegetable fat. They are also present in the blood to enable the bidirectional transference of adipose fat and blood glucose from the liver, and are a major component of human skin oils. (Wikipedia) De novo biosynthesis of triglycerides is also known as the phosphatidic acid pathway, and it is mainly associated with the liver and adipose tissue. All membrane-localized enzymes are coloured dark green in the image. First, dihydroxyacetone phosphate (or glycerone phosphate) from glycolysis is used by the cytosolic enzyme glycerol-3-phosphate dehydrogenase [NAD(+)] to synthesize sn-glycerol 3-phosphate. Second, the mitochondrial outer membrane enzyme glycerol-3-phosphate acyltransferase esterifies an acyl-group to the sn-1 position of sn-glycerol 3-phosphate to form 1-acyl-sn-glycerol 3-phosphate (lysophosphatidic acid or LPA). The next three steps are localized to the endoplasmic reticulum membrane. The enzyme 1-acyl-sn-glycerol-3-phosphate acyltransferase converts LPA into phosphatidic acid (1,2-diacyl-sn-glycerol 3-phosphate) by esterifying an acyl-group to the sn-2 position of the glycerol backbone. Next, magnesium-dependent phosphatidate phosphatase catalyzes the conversion of phosphatidic acid into diacylglycerol. Last, the enzyme diacylglycerol O-acyltransferase synthesizes triacylglycerol from diacylglycerol and a fatty acyl-CoA.

## Reactions among these elements
1. Dihydroxyacetone phosphate + NADH => Glycerol 3-phosphate + NAD; enzyme: Glycerol-3-phosphate dehydrogenase [NAD(+)], cytoplasmic (GPD1)
2. LysoPA(16:0/0:0) + Myristoleoyl-CoA => Coenzyme A + PA(16:0/14:1(9Z)); enzyme: 1-Acyl-sn-glycerol-3-phosphate acyltransferase
3. PA(16:0/14:1(9Z)) + Water => DG(16:0/14:1(9Z)/0:0) + Phosphate; enzyme: Phosphatidate phosphatase
4. DG(16:0/14:1(9Z)/0:0) + α-Linolenoyl-CoA => TG(16:0/14:1(9Z)/18:3(9Z,12Z,15Z)) + Coenzyme A; enzyme: Diacylglycerol O-acyltransferase

## Proteins
Glycerol-3-phosphate dehydrogenase [NAD(+)], cytoplasmic (GPD1, Q5EA88)

## Metabolites
Coenzyme A; DG(16:0/14:1(9Z)/0:0); Dihydroxyacetone phosphate; Glycerol 3-phosphate; Hydrogen Ion; LysoPA(16:0/0:0); Myristoleoyl-CoA; NAD; NADH; PA(16:0/14:1(9Z)); Phosphate; TG(16:0/14:1(9Z)/18:3(9Z,12Z,15Z)); Water; α-Linolenoyl-CoA

## References
PMID 16305752, PMID 16276094, PMID 11860120, PMID 19393038, PMID 11827942, PMID 12077321

Pathway: De Novo Triacylglycerol Biosynthesis TG(16:0/14:1(9Z)/18:3(9Z,12Z,15Z)) (SMP0151908)